Aromatic Compound degradation in an organism or community that the file does not name
Subsystem of YH_bin_16_pep (JianfengLiu1/Biohydrogen_GEMs_iMeta), a genome-scale metabolic model of an organism or community that the file does not name. It holds 8 reactions.
The model file names no subsystems; reactions are grouped by the subsystem or pathway that their identifiers have in BiGG, VMH, KEGG or MetaCyc, so a group may be only a fragment of its pathway.

1. Benzoate CoA ligase, EC 6.2.1.25
   ATP + Benzoate + Coenzyme A + 4 H+ -> AMP + Benzoyl-CoA + Diphosphate  (cytosol)
   Rhea 10132, 10133; KEGG R01422; MetaNetX MNXR96223

2. Benzoylsuccinyl-CoA thiolase
   Coenzyme A + 4 H+ + O-Succinylbenzoyl-CoA <-> Benzoyl-CoA + Succinyl-CoA  (cytosol)
   MetaNetX MNXR96324

3. BenzoylCoA reductase (Ech associated, periplasm) 6 protons
   Benzoyl-CoA [cytosol] + Ferredoxin (reduced form 4:2) [cytosol] + 6 H+ [periplasm] <-> Cyclohexa-1,5-dienecarbonyl-CoA [cytosol] + Ferredoxin (oxidized form 4:2) [cytosol] + 4 H+ [cytosol]

4. Cyclohexa-1,5-dienecarbonyl-CoA hydro-lyase, EC 4.2.1.100
   Cyclohexa-1,5-dienecarbonyl-CoA + H2O <-> 6-Hydroxycyclohex-1-ene-1-carboxyl-CoA  (cytosol)
   Rhea http://identifiers.org/rhea/21856,http://identifiers.org/rhea/21857,http://identifiers.org/rhea/21858,http://identifiers.org/rhea/21859

5. 6-hydroxycyclohex-1-ene-1-carbonyl CoA dehydrogenase, EC 1.1.1.368
   6-Hydroxycyclohex-1-ene-1-carboxyl-CoA + Nicotinamide adenine dinucleotide <-> 6-oxocyclohex-1-ene-1-carboxyl-CoA + 5 H+ + Nicotinamide adenine dinucleotide - reduced  (cytosol)
   Rhea http://identifiers.org/rhea/18265,http://identifiers.org/rhea/18266,http://identifiers.org/rhea/18267,http://identifiers.org/rhea/18268

6. 6-oxo-cyclohex-1-ene-carbonyl-CoA hydrolase, EC 3.7.1.21
   3-Hydroxypimelyl-CoA -> 6-oxocyclohex-1-ene-1-carboxyl-CoA + 2 H2O + 4 H+  (cytosol)
   Rhea http://identifiers.org/rhea/39651,http://identifiers.org/rhea/39652,http://identifiers.org/rhea/39653,http://identifiers.org/rhea/39654

7. 3-hydroxypimeloyl-CoA dehydrogenase, EC 1.1.1.259, 1.1.1.35
   3-Hydroxypimelyl-CoA + Nicotinamide adenine dinucleotide <-> 3-Oxopimeloyl-CoA + H+ + Nicotinamide adenine dinucleotide - reduced  (cytosol)
   Rhea http://identifiers.org/rhea/11168,http://identifiers.org/rhea/11169,http://identifiers.org/rhea/11170,http://identifiers.org/rhea/11171

8. Oxopimelylcoa:glutarylcoa acyltransferase, EC 2.3.1, 2.3.1.16
   3-Oxopimeloyl-CoA + Coenzyme A <-> Glutaryl-CoA mitochondria + Acetyl-CoA + 5 H+  (cytosol)